Cardiolipin Biosynthesis CL(17:0cycw7/16:0/17:0cycw7/14:0) (SMP0658997)

Organism: Pseudomonas aeruginosa
Category: Metabolite Pathway / Metabolic
Propagated by homology from SMP0641513

Description:
Phospholipids are membrane components in E. coli. The major phospholipids of E. coli are phosphatidylethanolamine, phosphatidylglycerol, and cardiolipin. All phospholipids contain sn-glycerol-3-phosphate esterified with fatty acids at the sn-1 and sn-2 positions. The reaction starts from a glycerone phosphate (dihydroxyacetone phosphate) produced in glycolysis. The glycerone phosphate is transformed into an sn-glycerol 3-phosphate (glycerol 3 phosphate) by NADPH-driven glycerol-3-phosphate dehydrogenase. sn-Glycerol 3-phosphate is transformed to a 1-acyl-sn-glycerol 3-phosphate (lysophosphatidic acid). This can be achieved by an sn-glycerol-3-phosphate acyltransferase that interacts either with a long-chain acyl-CoA or with an acyl-[acp]. The 1-acyl-sn-glycerol 3-phosphate is transformed into a 1,2-diacyl-sn-glycerol 3-phosphate (phosphatidic acid) through a 1-acylglycerol-3-phosphate O-acyltransferase. This compound is then converted into a CPD-diacylglycerol through a CTP phosphatidate cytididyltransferase. CPD-diacylglycerol can be transformed either into an L-1-phosphatidylserine or an L-1-phosphatidylglycerol-phosphate through a phosphatidylserine synthase or a phosphatidylglycerophosphate synthase, respectively. The L-1-phosphatidylserine transforms into L-1-phosphatidylethanolamine through a phosphatidylserine decarboxylase. On the other hand, L-1-phosphatidylglycerol-phosphate gets transformed into an L-1-phosphatidyl-glycerol through a phosphatidylglycerophosphatase. These 2 products combine to produce a cardiolipin and an ethanolamine. The L-1 phosphatidyl-glycerol can also interact with cardiolipin synthase resulting in a glycerol and a cardiolipin.